One subsystem of 1261071.4 (emmamglass/bacterialvaginosis_interactions), a genome-scale metabolic model of Gardnerella vaginalis JCP8522: 3 reactions and 3 genes.
The model file names no subsystems; reactions are grouped by the subsystem or pathway that their identifiers have in BiGG, VMH, KEGG or MetaCyc, so a group may be only a fragment of its pathway.
Identifiers like lagg:B0E33_10030 are KEGG genes, often of other species, which seem to stand in for this genome's matching genes.

- Benzamide + H2O => Benzoate + NH3 in the cytosol. Acylamide aminohydrolase (EC 3.5.1.4), encoded by lagg:B0E33_10030 or vei:Veis_0353.
- Nitrobenzol + NADPH + H+ <=> Nitrosobenzene + H2O + NADP in the cytosol. nitrosobenzene:NADP+ oxidoreductase (EC 1.7.1.-), encoded by ag:AAK26512.
- NADPH + H+ + Nitrosobenzene <=> N-Hydroxyarylamine + NADP in the cytosol. hydroxylaminobenzene:NADP+ oxidoreductase (EC 1.7.1.-), encoded by ag:AAK26512.

Genes: lagg:B0E33_10030, vei:Veis_0353, ag:AAK26512

Subsystem: Aminobenzoate degradation